# alpha-Linolenic acid metabolism - Pseudomonas brassicacearum DF41
KEGG pathway pbc00592
Organism: Pseudomonas brassicacearum DF41 (Prokaryotes > Bacteria > other Gammaproteobacteria > Pseudomonas)
Projected from a reference pathway through KEGG orthologs, so not all of it need apply to this organism.
Class: Metabolism > Lipid metabolism

## Reactions
  3-Oxo-OPC8-CoA => OPC6-CoA. OPC6-CoA + Acetyl-CoA <=> CoA + 3-Oxo-OPC8-CoA (R07891, EC 2.3.1.16). Catalysed by acetyl-CoA acyltransferase: CD58_08555, fadA (CD58_09695).
  3-Oxo-OPC6-CoA => OPC4-CoA. OPC4-CoA + Acetyl-CoA <=> CoA + 3-Oxo-OPC6-CoA (R07895, EC 2.3.1.16). Catalysed by acetyl-CoA acyltransferase: CD58_08555, fadA.
  3-Oxo-OPC4-CoA => (+)-7-Isojasmonic acid CoA. (+)-7-Isojasmonic acid CoA + Acetyl-CoA <=> CoA + 3-Oxo-OPC4-CoA (R07899, EC 2.3.1.16). Catalysed by acetyl-CoA acyltransferase: CD58_08555, fadA.
